Lactobacillus plantarum strain Lp510 (Tjmoutinho/Lactobacillus): Glyoxylate and dicarboxylate metabolism
Organism: Lactiplantibacillus plantarum
7 reactions and 7 genes.
The model file names no subsystems; reactions are grouped by the subsystem or pathway that their identifiers have in BiGG, VMH, KEGG or MetaCyc, so a group may be only a fragment of its pathway.

1. (R)-Glycerate:NAD+ oxidoreductase, EC 1.1.1.60
   NAD + Glycerate <=> NADH + H+ + Tartronate semialdehyde  (cytosol)
   Genes: 1590_._587_._peg_._1686 or 1590_._587_._peg_._1686

2. (R)-Glycerate:NADP+ oxidoreductase, EC 1.1.1.60
   NADP + Glycerate <=> NADPH + H+ + Tartronate semialdehyde  (cytosol)
   Genes: 1590_._587_._peg_._1686 or 1590_._587_._peg_._1686

3. (R,R)-tartrate hydro-lyase (oxaloacetate-forming), EC 4.2.1.32
   Tartrate => H2O + Oxaloacetate  (cytosol)
   Genes: 1590_._587_._peg_._386 or 1590_._587_._peg_._387

4. Glycolate:NADP+ oxidoreductase, EC 1.1.1.26, 1.1.1.79
   NADP + Glycolate <=> NADPH + Glyoxalate + H+  (cytosol)
   Genes: 1590_._587_._peg_._3328 and 1590_._587_._peg_._3328

5. Glycolate:NAD+ oxidoreductase, EC 1.1.1.26, 1.1.1.29, 1.1.99.14
   NAD + Glycolate <=> NADH + Glyoxalate + H+  (cytosol)
   Genes: (1590_._587_._peg_._3328 and 1590_._587_._peg_._3328) or 1590_._587_._peg_._3328

6. glycine synthase, EC 1.4.4.2, 1.8.1.4, 2.1.2.10
   NAD + Glycine + Tetrahydrofolate <=> NADH + CO2 + NH3 + 5-10-Methylenetetrahydrofolate  (cytosol)
   Genes: 1590_._587_._peg_._1830

7. hydroxypyruvate carboxy-lyase (glycolaldehyde-forming), EC 4.1.1.40
   H+ + Hydroxypyruvate <=> CO2 + Glycolaldehyde  (cytosol)
   Genes: 1590_._587_._peg_._1950 or 1590_._587_._peg_._2208